BIFADO (epalanques/MSBHH): Urea/Exchange
Organism: an organism or community that the file does not name
1 reaction.

Boundary reactions, boundary, both ways: Urea_CH4N2O.